Vitamin B12 metabolism in Escherichia coli B str REL606
Subsystem of AGORA2 Escherichia coli B str REL606, a genome-scale metabolic model of Escherichia coli B str REL606, version 2.01. It holds 21 reactions and 15 genes.

- adenosyl-cobyric acid + 1-Aminopropan-2-ol <=> Adenosyl cobinamide + H2O in the cytosol. adenosylcobinamide amidohydrolase (EC 3.5.1.90), encoded by WP_012767726.1.
- Adenosyl cobinamide + ATP => Adenosyl cobinamide phosphate + ADP + H+ in the cytosol. Adenosyl cobinamide kinase (EC 2.7.1.156), encoded by ECB_RS10085 or (WP_000951777.1 or ECB_RS00335).
- Adenosyl cobinamide phosphate + GTP + H+ => Adenosine-GDP-cobinamide + Diphosphate in the cytosol. Adenosyl cobinamide phosphate guanyltransferase (EC 2.7.1.156), encoded by 413997.3.1995_35.peg.
- Adenosine-GDP-cobinamide + N1-(alpha-D-ribosyl)-5,6-dimethylbenzimidazole => Adenosylcobalamin + GMP + H+ in the cytosol. Adenosylcobalamin 5-phosphate synthase (EC 3.1.3.73), encoded by 413997.3.1994_37.peg.
- ATP + Cob(I)alamin + H+ <=> Adenosylcobalamin + triphosphate(5-) in the cytosol. cob(I)alamin adenosyltransferase (EC 2.5.1.17), no gene assigned.
- ATP + Cobinamide + H+ <=> Adenosyl cobinamide + triphosphate(5-) in the cytosol. Cobinamide adenyltransferase (EC 2.5.1.17), encoded by ECB_RS06605.
- Adenosyl cobinamide + GTP => Adenosyl cobinamide phosphate + GDP + H+ in the cytosol. Adenosyl cobinamide kinase (GTP) (EC 2.7.1.156), encoded by ECB_RS10085 or (ECB_RS00335 or WP_000951777.1).
- adenosyl-cobyric acid + 1-Aminopropan-2-ol + ATP => Adenosyl cobinamide + ADP + H+ + phosphate in the cytosol. adenosylcobinamide-phosphate synthase (EC 6.3.1.10), encoded by 413997.3.1161.peg.
- adenosyl-cobyric acid + D-1-Aminopropan-2-ol O-phosphate + ATP => Adenosyl cobinamide phosphate + ADP + H+ + phosphate in the cytosol. adenosylcobinamide-phosphate synthase (EC 6.3.1.10), encoded by 413997.3.1161.peg.
- S-Adenosyl-L-methionine + cobalt-precorrin 4 => S-Adenosyl-L-homocysteine + cobalt-precorrin 5 + H+ in the cytosol. precorrin-4 C11-methyltransferase (EC 2.1.1.133), no gene assigned.
- S-Adenosyl-L-methionine + Precorrin 1 <=> S-Adenosyl-L-homocysteine + dihydrosirohydrochlorin in the cytosol. S adenosyl L methionine precorrin 1 C methyltransferase, encoded by ECB_RS17035.
- S-Adenosyl-L-methionine + Uroporphyrinogen III <=> S-Adenosyl-L-homocysteine + H+ + Precorrin 1 in the cytosol. S adenosyl L methionine uroporphyrinogen III C methyltransferase, encoded by ECB_RS17035.
- dihydrosirohydrochlorin + NAD+ => H+ + NADH + sirohydrochlorin in the cytosol. sirohydrochlorin dehydrogenase (NAD) (EC 1.3.1.76, 2.1.1.107), encoded by 413997.3.3367_1.peg or 413997.3.3367_1.peg.
- Fe2+ + sirohydrochlorin => 3 H+ + Siroheme in the cytosol. sirohydrochlorin ferrochelatase (EC 2.1.1.107, 1.3.1.76, 4.99.1.4), encoded by ECB_RS17035.
- S-Adenosyl-L-methionine + cobalt-precorrin 5 + H2O => Acetaldehyde + S-Adenosyl-L-homocysteine + cobalt-precorrin 6 + H+ in the cytosol. precorrin-5 C1-methyltransferase (EC 2.1.1.-), no gene assigned.
- 2 S-Adenosyl-L-methionine + Coproporphyrinogen III => 2 CO2 + 2 5-Deoxyadenosine + 2 L-methionine + Protoporphyrinogen IX in the cytosol. Oxygen Independent coproporphyrinogen-III oxidase (EC 1.3.99.22), encoded by ECB_RS19880.
- 3 Fumarate + Protoporphyrinogen IX => Protoporphyrin + 3 Succinate in the cytosol. protoporphyrinogen oxidase (anaerobic) (EC 1.3.3.4), encoded by ECB_RS19795.
- 2 Cob(II)yrinate a,c diamide + NADH => 2 Cob(I)yrinate a,c diamide + H+ + NAD+ in the cytosol. cob(II)yrinic acid a,c-diamide reductase (EC 1.16.8.1), no gene assigned.
- ATP + Cob(I)yrinate a,c diamide + H+ => Adenosyl cobyrinate diamide + triphosphate(5-) in the cytosol. cob(I)yrinic acid a,c-diamide adenosyltransferase (EC 2.5.1.17), encoded by 413997.3.1312_31.peg or 413997.3.2459_31.peg.
- ATP + L-threonine => ADP + H+ + L-Threonine O-3-phosphate in the cytosol. L threonine kinase (EC 2.7.1.177), no gene assigned.
- N1-(5-Phospho-alpha-D-ribosyl)-5,6-dimethylbenzimidazole + H2O => phosphate + N1-(alpha-D-ribosyl)-5,6-dimethylbenzimidazole in the cytosol. alpha-ribazole 5-phosphate phosphatase (EC 3.1.3.-), encoded by ECB_RS03160.